L_lactis_310 (DriesClose/Validation-PaRMMoSaHN): mycolate biosynthesis
Organism: an organism or community that the file does not name
59 reactions and 8 genes.

- H+ + NADH + (2E)-Dodecenoyl-[acp] -> NAD + Dodecanoyl-ACP in the cytosol. Dodecanoyl-[acyl-carrier protein]:malonyl-CoA C-acyltransferase(decarboxylating, oxoacyl- and enoyl-reducing) (EC 1.3.1.9), encoded by MAHDIM_03195 or MAHDIM_04390. KEGG R04724; MetaNetX MNXR109080.
- H+ + Dodecanoyl-ACP + Malonyl-acyl-carrierprotein- -> CO2 + 3-oxotetradecanoyl-acp + ACP in the cytosol. dodecanoyl-[acyl-carrier-protein]:malonyl-[acyl-carrier-protein] C-acyltransferase (decarboxylating) (EC 2.3.1.180), encoded by MAHDIM_04390 or MAHDIM_04605 or MAHDIM_04625. KEGG R04726; MetaNetX MNXR109082.
- NADP + HMA <-> H+ + NADPH + 3-oxotetradecanoyl-acp in the cytosol. (3R)-3-Hydroxytetradecanoyl-[acyl-carrier-protein]:NADP+ oxidoreductase (EC 2.3.1.86), encoded by MAHDIM_04390. KEGG R04566; MetaNetX MNXR94944.
- Acetyl-CoA + ACP <-> CoA + Acetyl-ACP in the cytosol. acetyl-CoA:[acyl-carrier-protein] S-acetyltransferase (EC 2.3.1.180), encoded by MAHDIM_04390 or MAHDIM_04605. KEGG R01624; MetaNetX MNXR95376.
- H+ + Malonyl-acyl-carrierprotein- + Acetyl-ACP -> CO2 + Acetoacetyl-ACP + ACP in the cytosol. Acyl-[acyl-carrier-protein]:malonyl-[acyl-carrier-protein] C-acyltransferase (decarboxylating) (EC 2.3.1.180), encoded by MAHDIM_04390 or MAHDIM_04605 or MAHDIM_04625. KEGG R04355; MetaNetX MNXR100912.
- NADP + (R)-3-Hydroxybutanoyl-[acyl-carrier protein] <-> H+ + NADPH + Acetoacetyl-ACP in the cytosol. (3R)-3-Hydroxybutanoyl-[acyl-carrier protein]:NADP+ oxidoreductase (EC 2.3.1.86), encoded by MAHDIM_04390. KEGG R04533; MetaNetX MNXR94951.
- Malonyl-CoA + ACP -> CoA + Malonyl-acyl-carrierprotein- in the cytosol. Malonyl-CoA:[acyl-carrier-protein] S-malonyltransferase (EC 2.3.1.86), encoded by MAHDIM_04390 or MAHDIM_04615. KEGG R01626; MetaNetX MNXR101421.
- H+ + Octanoyl-ACP + Malonyl-acyl-carrierprotein- -> CO2 + 3-oxodecanoyl-acp + ACP in the cytosol. Octanoyl-[acyl-carrier protein]:malonyl-[acyl-carrier-protein] C-acyltransferase (decarboxylating) (EC 2.3.1.180), encoded by MAHDIM_04390 or MAHDIM_04605 or MAHDIM_04625. KEGG R04960; MetaNetX MNXR109251.
- H+ + NADPH + 3-oxodecanoyl-acp -> NADP + (R)-3-Hydroxydecanoyl-[acyl-carrier protein] in the cytosol. (3R)-3-Hydroxydecanoyl-[acyl-carrier-protein]:NADP+ oxidoreductase (EC 2.3.1.86), encoded by MAHDIM_04390. KEGG R04534; MetaNetX MNXR94941.
- (R)-3-Hydroxydecanoyl-[acyl-carrier protein] <-> H2O + (2E)-Decenoyl-[acp] in the cytosol. (3R)-3-Hydroxybutanoyl-[acyl-carrier-protein] hydro-lyase (EC 4.2.1.59, 4.2.1.58, 4.2.1.60, 4.2.1.61), encoded by MAHDIM_03190 or MAHDIM_04390 or MAHDIM_04635. KEGG R04535; MetaNetX MNXR94876.
- H+ + NADH + (2E)-Decenoyl-[acp] -> NAD + Decanoyl-ACP in the cytosol. Decanoyl-[acyl-carrier protein]:malonyl-CoA C-acyltransferase(decarboxylating, oxoacyl- and enoyl-reducing) (EC 1.3.1.9), encoded by MAHDIM_03195 or MAHDIM_04390. KEGG R04961; MetaNetX MNXR109252.
- H+ + Decanoyl-ACP + Malonyl-acyl-carrierprotein- -> CO2 + 3-oxododecanoyl-acp + ACP in the cytosol. Decanoyl-[acyl-carrier protein]:malonyl-[acyl-carrier-protein] C-acyltransferase (decarboxylating) (EC 2.3.1.180), encoded by MAHDIM_04390 or MAHDIM_04605 or MAHDIM_04625. KEGG R04963; MetaNetX MNXR109254.
- NADP + D-3-Hydroxydodecanoyl-[acp] <-> H+ + NADPH + 3-oxododecanoyl-acp in the cytosol. (3R)-3-Hydroxydodecanoyl-[acyl-carrier-protein]:NADP+ oxidoreductase (EC 2.3.1.86), encoded by MAHDIM_04390. KEGG R04964; MetaNetX MNXR94942.
- H+ + Myristoyl-ACP + Malonyl-acyl-carrierprotein- -> CO2 + 3-oxohexadecanoyl-acp + ACP in the cytosol. Tetradecanoyl-[acyl-carrier protein]:malonyl-[acyl-carrier-protein] C-acyltransferase (decarboxylating) (EC 2.3.1.180), encoded by MAHDIM_04390 or MAHDIM_04605 or MAHDIM_04625. KEGG R04968; MetaNetX MNXR109257.
- NADP + R-3-hydroxypalmitoyl-acyl-carrierprotein- <-> H+ + NADPH + 3-oxohexadecanoyl-acp in the cytosol. (3R)-3-Hydroxypalmitoyl-[acyl-carrier-protein]:NADP+ oxidoreductase (EC 2.3.1.86), encoded by MAHDIM_04390. KEGG R04543; MetaNetX MNXR94946.
- H+ + Butyryl-ACP + Malonyl-acyl-carrierprotein- -> CO2 + 3-Oxohexanoyl-[acp] + ACP in the cytosol. butyryl-[acyl-carrier protein]:malonyl-[acyl-carrier-protein] C-acyltransferase (decarboxylating) (EC 2.3.1.180), encoded by MAHDIM_04390 or MAHDIM_04605 or MAHDIM_04625. KEGG R04952; MetaNetX MNXR109245.
- NADP + D-3-Hydroxyhexanoyl-[acp] <-> H+ + NADPH + 3-Oxohexanoyl-[acp] in the cytosol. (3R)-3-Hydroxyhexanoyl-[acyl-carrier-protein]:NADP+ oxidoreductase (EC 2.3.1.86), encoded by MAHDIM_04390. KEGG R04953; MetaNetX MNXR94952.
- H+ + Hexanoyl-ACP + Malonyl-acyl-carrierprotein- -> CO2 + 3-oxooctanoyl-acp + ACP in the cytosol. hexanoyl-[acyl-carrier protein]:malonyl-[acyl-carrier-protein] C-acyltransferase (decarboxylating) (EC 2.3.1.180), encoded by MAHDIM_04390 or MAHDIM_04605 or MAHDIM_04625. KEGG R04957; MetaNetX MNXR109248.
- NADP + (R)-3-Hydroxyoctanoyl-[acyl-carrier protein] <-> H+ + NADPH + 3-oxooctanoyl-acp in the cytosol. (3R)-3-Hydroxyoctanoyl-[acyl-carrier-protein]:NADP+ oxidoreductase (EC 2.3.1.86), encoded by MAHDIM_04390. KEGG R04536; MetaNetX MNXR94953.
- H+ + Malonyl-acyl-carrierprotein- + cis-dec-3-enoyl-[acyl-carrier protein] -> CO2 + ACP + 3-oxo-cis-dodec-5-enoyl-[acyl-carrier protein] in the cytosol. 3-oxoacyl-[acyl-carrier-protein] synthase (n-C12:1) (EC 2.3.1.179, 2.3.1.41), encoded by MAHDIM_04625.
- H+ + Malonyl-acyl-carrierprotein- + cis-dodec-5-enoyl-[acyl-carrier protein] -> CO2 + ACP + 3-oxo-cis-myristol-7-eoyl-[acyl-carrier protein] in the cytosol. 3-oxoacyl-[acyl-carrier-protein] synthase (n-C14:1) (EC 2.3.1.179, 2.3.1.41), encoded by MAHDIM_04625.
- H+ + Malonyl-acyl-carrierprotein- + Tetradecenoyl-ACP -> CO2 + ACP + 3-oxo-cis-palm-9-eoyl-[acyl-carrier protein] in the cytosol. 3-oxoacyl-[acyl-carrier-protein] synthase (n-C16:1) (EC 2.3.1.179, 2.3.1.41), encoded by MAHDIM_04625.
- H+ + Malonyl-acyl-carrierprotein- + Palmitoyl-ACP -> CO2 + ACP + 3-Oxooctadecanoyl-[acyl-carrier protein] in the cytosol. 3-oxoacyl-[acyl-carrier-protein] synthase (n-C18:0) (EC 2.3.1.179, 2.3.1.41), encoded by MAHDIM_04625.
- H+ + Malonyl-acyl-carrierprotein- + Hexadecenoyl-ACP -> CO2 + ACP + 3-oxo-cis-vacc-11-enoyl-[acyl-carrier protein] in the cytosol. 3-oxoacyl-[acyl-carrier-protein] synthase (n-C18:1) (EC 2.3.1.179, 2.3.1.41), encoded by MAHDIM_04625.
- 12 H+ + 8 NADPH + 4 Malonyl-acyl-carrierprotein- + Iso-C6:0 ACP -> 4 H2O + 4 CO2 + 8 NADP + 4 ACP + Iso-C14:0 ACP in the cytosol. b-ketoacyl synthetase (Iso-C14:0) (EC 2.3.1.179, 2.3.1.41), encoded by MAHDIM_04625.
- 12 H+ + 8 NADPH + 4 Malonyl-acyl-carrierprotein- + Iso-C7:0 ACP -> 4 H2O + 4 CO2 + 8 NADP + 4 ACP + iso-C15:0 ACP in the cytosol. b-ketoacyl synthetase (Iso-C15:0) (EC 2.3.1.179, 2.3.1.41), encoded by MAHDIM_04625.
- 15 H+ + 10 NADPH + 5 Malonyl-acyl-carrierprotein- + Fatty Acid (n-C5:0 ACP) -> 5 H2O + 5 CO2 + 10 NADP + 5 ACP + pentadecanoyl-ACP (n-C15:0ACP) in the cytosol. b-ketoacyl synthetase (C15:0) (EC 2.3.1.179, 2.3.1.41), encoded by MAHDIM_04625.
- 15 H+ + 10 NADPH + 5 Malonyl-acyl-carrierprotein- + Iso-C6:0 ACP -> 5 H2O + 5 CO2 + 10 NADP + 5 ACP + Iso-C16:0 ACP in the cytosol. b-ketoacyl synthetase (Iso-C16:0) (EC 2.3.1.179, 2.3.1.41), encoded by MAHDIM_04625.
- 18 H+ + 12 NADPH + 6 Malonyl-acyl-carrierprotein- + Fatty Acid (n-C5:0 ACP) -> 6 H2O + 6 CO2 + 12 NADP + 6 ACP + heptadecanoyl-ACP (n-C17:0ACP) in the cytosol. b-ketoacyl synthetase (C17:0) (EC 2.3.1.179, 2.3.1.41), encoded by MAHDIM_04625.
- H+ + Malonyl-acyl-carrierprotein- -> CO2 + Acetyl-ACP in the cytosol. MALONYL-ACPDECARBOX-RXN (EC 2.3.1.179, 2.3.1.41), encoded by MAHDIM_04625.
- (R)-3-Hydroxybutanoyl-[acyl-carrier protein] -> H2O + But-2-enoyl-[acyl-carrier protein] in the cytosol. (3R)-3-Hydroxybutanoyl-[acyl-carrier-protein] hydro-lyase (EC 4.2.1.59, 4.2.1.58, 4.2.1.60, 4.2.1.61), encoded by MAHDIM_03190 or MAHDIM_04635. KEGG R04428; MetaNetX MNXR94886.
- H+ + NADH + But-2-enoyl-[acyl-carrier protein] -> NAD + Butyryl-ACP in the cytosol. Butyryl-[acyl-carrier protein]:malonyl-CoA C-acyltransferase(decarboxylating, oxoacyl- and enoyl-reducing) (EC 1.3.1.9), encoded by MAHDIM_03195 or MAHDIM_04390. KEGG R04429; MetaNetX MNXR108883.
- (R)-3-Hydroxyacyl-[acyl-carrier protein] <-> H2O + But-2-enoyl-[acyl-carrier protein] in the cytosol. 3-hydroxyacyl-[acyl-carrier-protein] dehydratase (n-C4:0) (EC 4.2.1.59, 4.2.1.58, 4.2.1.60, 4.2.1.61), encoded by MAHDIM_03190 or MAHDIM_04635.
- D-3-Hydroxyhexanoyl-[acp] <-> H2O + (2E)-Hexenoyl-[acp] in the cytosol. (3R)-3-Hydroxybutanoyl-[acyl-carrier-protein] hydro-lyase (EC 4.2.1.59, 4.2.1.58, 4.2.1.60, 4.2.1.61), encoded by MAHDIM_03190 or MAHDIM_04390 or MAHDIM_04635. KEGG R04954; MetaNetX MNXR94887.
- H+ + NADH + (2E)-Hexenoyl-[acp] -> NAD + Hexanoyl-ACP in the cytosol. Hexanoyl-[acyl-carrier protein]:malonyl-CoA C-acyltransferase(decarboxylating, oxoacyl- and enoyl-reducing) (EC 1.3.1.9), encoded by MAHDIM_03195 or MAHDIM_04390. KEGG R04955; MetaNetX MNXR109246.
- R-3-hydroxypalmitoyl-acyl-carrierprotein- <-> H2O + (2E)-Hexadecenoyl-[acp] in the cytosol. (3R)-3-Hydroxypalmitoyl-[acyl-carrier-protein] hydro-lyase (EC 4.2.1.59, 4.2.1.58, 4.2.1.60, 4.2.1.61), encoded by MAHDIM_03190 or MAHDIM_04390 or MAHDIM_04635. KEGG R04544; MetaNetX MNXR94881.
- H+ + NADH + (2E)-Hexadecenoyl-[acp] -> NAD + hexadecanoyl-acp in the cytosol. Hexadecanoyl-[acyl-carrier protein]:malonyl-CoA C-acyltransferase(decarboxylating, oxoacyl- and enoyl-reducing) (EC 1.3.1.9), encoded by MAHDIM_03195 or MAHDIM_04390. KEGG R04969; MetaNetX MNXR109258.
- H+ + NADH + (2E)-Hexadecenoyl-[acp] -> NAD + Palmitoyl-ACP in the cytosol. trans hexadecenoyl-[acp] reductase (EC 1.3.1.9), encoded by MAHDIM_03195.
- (R)-3-Hydroxyoctanoyl-[acyl-carrier protein] -> H2O + (2E)-Octenoyl-[acp] in the cytosol. (3R)-3-Hydroxybutanoyl-[acyl-carrier-protein] hydro-lyase (EC 4.2.1.59, 4.2.1.58, 4.2.1.60, 4.2.1.61), encoded by MAHDIM_03190 or MAHDIM_04390 or MAHDIM_04635. KEGG R04537; MetaNetX MNXR94888.
- H+ + NADH + (2E)-Octenoyl-[acp] -> NAD + Octanoyl-ACP in the cytosol. Octanoyl-[acyl-carrier protein]:malonyl-CoA C-acyltransferase(decarboxylating, oxoacyl- and enoyl-reducing) (EC 1.3.1.9), encoded by MAHDIM_03195 or MAHDIM_04390. KEGG R04958; MetaNetX MNXR109249.
- HMA <-> H2O + (2E)-Tetradecenoyl-[acp] in the cytosol. (3R)-3-Hydroxypalmitoyl-[acyl-carrier-protein] hydro-lyase (EC 4.2.1.59, 4.2.1.58, 4.2.1.60, 4.2.1.61), encoded by MAHDIM_03190 or MAHDIM_04390 or MAHDIM_04635. KEGG R04568; MetaNetX MNXR94879.
- H+ + NADH + (2E)-Tetradecenoyl-[acp] -> NAD + Myristoyl-ACP in the cytosol. Tetradecanoyl-[acyl-carrier protein]:malonyl-CoA C-acyltransferase(decarboxylating, oxoacyl- and enoyl-reducing) (EC 1.3.1.9), encoded by MAHDIM_03195 or MAHDIM_04390. KEGG R04966; MetaNetX MNXR109255.
- H+ + NADH + trans-2,3-Dehydroacyl-[acyl-carrier protein] -> NAD + Acyl-[acyl-carrier protein] in the cytosol. acyl-[acyl-carrier-protein]:NAD+ oxidoreductase (EC 1.3.1.9), encoded by MAHDIM_03195. KEGG R01403; MetaNetX MNXR106970.
- S-Adenosyl-L-methionine + Phospholipid olefinic fatty acid -> H+ + S-Adenosyl-homocysteine + Phospholipid cyclopropane fatty acid in the cytosol. S-Adenosyl-L-methionine:unsaturated-phospholipid methyltransferase (cyclizing) (EC 2.1.1.79), encoded by MAHDIM_11035. KEGG R03411; MetaNetX MNXR108154.
- R-3-hydroxypalmitoyl-acyl-carrierprotein- <-> H2O + 2-Hexadecenoyl-[acyl-carrier protein] in the cytosol. (3R)-3-Hydroxypalmitoyl-[acyl-carrier protein] hydro-lyase (EC 4.2.1.59, 4.2.1.58, 4.2.1.60, 4.2.1.61), encoded by MAHDIM_03190 or MAHDIM_04635.
- H+ + NADH + (2E)-Octadecenoyl-[acp] -> NAD + Stearoyl-[acyl-carrier protein] in the cytosol. rxn07579 (EC 1.3.1.9), encoded by MAHDIM_03195. KEGG R07765; MetaNetX MNXR111353.
- (R)-3-hydroxy-cis-dodec-5-enoyl-[acyl-carrier protein] -> H2O + trans-3-cis-5-dodecenoyl-[acyl-carrier protein] in the cytosol. 3-hydroxyacyl-[acyl-carrier-protein] dehydratase (n-C12:1) (EC 4.2.1.59, 4.2.1.58, 4.2.1.60, 4.2.1.61), encoded by MAHDIM_03190 or MAHDIM_04635.
- H+ + NADH + trans-3-cis-5-dodecenoyl-[acyl-carrier protein] <-> NAD + cis-dodec-5-enoyl-[acyl-carrier protein] in the cytosol. enoyl-[acyl-carrier-protein] reductase (NADH) (n-C12:1) (EC 1.3.1.9), encoded by MAHDIM_03195.
- (R)-3-hydroxy-cis-myristol-7-eoyl-[acyl-carrier protein] -> H2O + trans-3-cis-7-myristoleoyl-[acyl-carrier protein] in the cytosol. 3-hydroxyacyl-[acyl-carrier-protein] dehydratase (n-C14:1) (EC 4.2.1.59, 4.2.1.58, 4.2.1.60, 4.2.1.61), encoded by MAHDIM_03190 or MAHDIM_04635.
- H+ + NADH + trans-3-cis-7-myristoleoyl-[acyl-carrier protein] <-> NAD + Tetradecenoyl-ACP in the cytosol. enoyl-[acyl-carrier-protein] reductase (NADH) (n-C14:1) (EC 1.3.1.9), encoded by MAHDIM_03195.
- (R)-3-hydroxy-cis-palm-9-eoyl-[acyl-carrier protein] -> H2O + trans-3-cis-9-palmitoleoyl-[acyl-carrier protein] in the cytosol. 3-hydroxyacyl-[acyl-carrier-protein] dehydratase (n-C16:1) (EC 4.2.1.59, 4.2.1.58, 4.2.1.60, 4.2.1.61), encoded by MAHDIM_03190 or MAHDIM_04635.
- H+ + NADH + trans-3-cis-9-palmitoleoyl-[acyl-carrier protein] <-> NAD + Hexadecenoyl-ACP in the cytosol. enoyl-[acyl-carrier-protein] reductase (NADH) (n-C16:1) (EC 1.3.1.9), encoded by MAHDIM_03195.
- R-3-Hydroxyoctadecanoyl-acyl-carrierprotein- -> H2O + trans-octadec-2-enoyl-[acyl-carrier protein] in the cytosol. 3-hydroxyacyl-[acyl-carrier-protein] dehydratase (n-C18:0) (EC 4.2.1.59, 4.2.1.58, 4.2.1.60, 4.2.1.61), encoded by MAHDIM_03190 or MAHDIM_04635. KEGG R07764; MetaNetX MNXR94883.
- (R)-3-hydroxy-cis-vacc-11-enoyl-[acyl-carrier protein] -> H2O + trans-3-cis-11-vacceoyl-[acyl-carrier protein] in the cytosol. 3-hydroxyacyl-[acyl-carrier-protein] dehydratase (n-C18:1) (EC 4.2.1.59, 4.2.1.58, 4.2.1.60, 4.2.1.61), encoded by MAHDIM_03190 or MAHDIM_04635.
- H+ + NADH + trans-3-cis-11-vacceoyl-[acyl-carrier protein] <-> NAD + Octadecenoyl-ACP in the cytosol. enoyl-[acyl-carrier-protein] reductase (NADH) (n-C18:1) (EC 1.3.1.9), encoded by MAHDIM_03195.
- 2 S-Adenosyl-L-methionine + phosphatidylethanolamine dihexadec-9enoyl -> 3 H+ + 2 S-Adenosyl-homocysteine + cyclopropane phosphatidylethanolamine dihexadec-9,10-cyclo-anoyl in the cytosol. cyclopropane fatty acid synthase (Phosphatidylethanolamine, n-C16:0) (EC 2.1.1.79), encoded by MAHDIM_11035.
- 2 S-Adenosyl-L-methionine + Phosphatidylglycerol dihexadec-9-enoyl -> 2 H+ + 2 S-Adenosyl-homocysteine + cyclopropane phosphatidylglycerol dihexadec-9,10-cyclo-anoyl in the cytosol. cyclopropane fatty acid synthase (Phosphatidylglycerol, n-C16:0) (EC 2.1.1.79), encoded by MAHDIM_11035.
- 2 S-Adenosyl-L-methionine + phosphatidylethanolamine dioctadec-11-enoyl -> 3 H+ + 2 S-Adenosyl-homocysteine + cyclopropane phosphatidylethanolamine dioctadec-11,12-cyclo-anoyl in the cytosol. cyclopropane fatty acid synthase (Phosphatidylethanolamine, n-C18:0) (EC 2.1.1.79), encoded by MAHDIM_11035.
- 2 S-Adenosyl-L-methionine + Phosphatidylglycerol dioctadec-11-enoyl -> 2 H+ + 2 S-Adenosyl-homocysteine + cyclopropane phosphatidylglycerol dioctadec-11,12-cyclo-anoyl in the cytosol. cyclopropane fatty acid synthase (Phosphatidylglycerol, n-C18:0) (EC 2.1.1.79), encoded by MAHDIM_11035.

Genes: MAHDIM_03195, MAHDIM_04390, MAHDIM_03190, MAHDIM_04635, MAHDIM_04605, MAHDIM_04625, MAHDIM_04615, MAHDIM_11035